Gut microbiome atlas model msp_0213: Peptidoglycan biosynthesis
Organism: Flavonifractor plautii (metagenomic species pangenome msp_0213)
10 reactions.
The model file names no subsystems; reactions are grouped by the subsystem or pathway that their identifiers have in BiGG, VMH, KEGG or MetaCyc, so a group may be only a fragment of its pathway.

1. UDP-N-acetylmuramoyl-L-alanyl-D-glutamate:L-lysine ligase, EC 6.3.2.7
   ATP + L-Lysine + UDP-N-acetylmuramoyl-L-alanyl-D-glutamate → ADP + Phosphate + H+ + UDP-N-acetylmuramoyl-L-alanyl-D-glutamyl-L-lysine  (cytosol)

2. UDP-N-acetylmuramoyl-L-alanyl-D-glutamyl-L-lysine:alanyl-D-alanine, EC 6.3.2.10
   ATP + Ala-Ala + UDP-N-acetylmuramoyl-L-alanyl-D-glutamyl-L-lysine → ADP + Phosphate + H+ + UDP-N-acetylmuramoyl-L-alanyl-D-glutamyl-L-lysyl-D-alanyl-D-alanine  (cytosol)

3. UDP-N-acetylmuramoyl-L-alanyl-D-glutamate:L-lysine ligase, EC 6.3.2.7
   ATP + L-Lysine + UDP-N-acetylmuramoyl-L-alanyl-D-glutamate → ADP + Phosphate + H+ + UDP-N-acetylmuramoyl-L-alanyl-gamma-D-glutamyl-L-lysine  (cytosol)

4. UDP-N-acetylmuramoyl-L-alanyl-D-glutamyl-L-lysine:alanyl-D-alanine, EC 6.3.2.10
   ATP + Ala-Ala + UDP-N-acetylmuramoyl-L-alanyl-gamma-D-glutamyl-L-lysine → ADP + Phosphate + H+ + UDPMurAc(oyl-L-Ala-D-gamma-Glu-L-Lys-D-Ala-D-Ala)  (cytosol)

5. UDPMurAc(oyl-L-Ala-D-gamma-Glu-L-Lys-D-Ala-D-Ala):undecaprenyl-, EC 2.7.8.13
   Undecaprenylphosphate + UDPMurAc(oyl-L-Ala-D-gamma-Glu-L-Lys-D-Ala-D-Ala) ⇌ UMP + MurAc(oyl-L-Ala-D-gamma-Glu-L-Lys-D-Ala-D-Ala)-diphospho- undecaprenol  (cytosol)

6. UDPMurAc(oyl-L-Ala-D-gamma-Glu-L-Lys-D-Ala-D-Ala):undecaprenyl-, EC 2.7.8.13
   Undecaprenylphosphate + UDP-N-acetylmuramoyl-L-alanyl-D-glutamyl-6-carboxy-L-lysyl-D-alanyl- D-alanine ⇌ UMP + Undecaprenyl-diphospho-N-acetylmuramoyl-L-alanyl-D-glutamyl-meso-2-6-diaminopimeloyl-D-alanyl-D-alanine  (cytosol)

7. UDP-N-acetylglucosamine-N-acetylmuramyl-(pentapeptide)pyrophosphoryl-undecaprenol N-acetylglucosamine transferase, EC 2.4.1.227
   UDP-N-acetylglucosamine + Undecaprenyl-diphospho-N-acetylmuramoyl-L-alanyl-D-glutamyl-meso-2-6-diaminopimeloyl-D-alanyl-D-alanine ⇌ UDP + Undecaprenyl-diphospho-N-acetylmuramoyl--N-acetylglucosamine-L-ala-D-glu-meso-2-6-diaminopimeloyl-D-ala-D-ala  (cytosol)

8. UDP-N-acetylglucosamine-N-acetylmuramyl-(pentapeptide)pyrophosphoryl-undecaprenol N-acetylglucosamine transferase, EC 2.4.1.227
   UDP-N-acetylglucosamine + MurAc(oyl-L-Ala-D-gamma-Glu-L-Lys-D-Ala-D-Ala)-diphospho- undecaprenol ⇌ UDP + Undecaprenyl-diphospho-N-acetylmuramoyl-(N-acetylglucosamine)-L-alanyl-gamma-D-glutamyl-L-lysyl-D-alanyl-D-alanine  (cytosol)

9. Undecaprenyl-diphospho-N-acetylmuramoyl-(N-acetylglucosamine)-, EC 6.3.1.2
   ATP + NH3 + Undecaprenyl-diphospho-N-acetylmuramoyl-(N-acetylglucosamine)-L-alanyl-gamma-D-glutamyl-L-lysyl-D-alanyl-D-alanine → ADP + Phosphate + H+ + Undecaprenyl-diphospho-N-acetylmuramoyl-(N-acetylglucosamine)-L-alanyl-D-isoglutaminyl-L-lysyl-D-alanyl-D-alanine  (cytosol)

10. Undecaprenyl-diphosphate phosphohydrolase, EC 3.6.1.27
   H2O + Bactoprenyl diphosphate → Phosphate + H+ + Undecaprenylphosphate  (cytosol)